One subsystem of AGORA2 Helicobacter pylori Hp H 10, a genome-scale metabolic model of Helicobacter pylori Hp H 10, version 2.01: 10 reactions and 12 genes.
Reactions are grouped by the subsystem they have in other AGORA2 strains.

1. 5-Hydroxyisourate amidohydrolase
   5-Hydroxyisourate + H2O <=> 5-Hydroxy-2-oxo-4-ureido-2,5-dihydro-1H-imidazole-5-carboxylate + H+  (cytoplasm)
   Genes: AYS21_RS01700 or WP_000924882.1 or AYS21_RS03660 or WP_000406679.1

2. Purine nucleoside:orthophosphate ribosyltransferase
   Nebularine + phosphate <=> Purine + alpha-D-Ribose 1-phosphate  (cytoplasm)
   Genes: WP_000187747.1 or WP_000922992.1 or WP_000725480.1

3. Purine-Nucleoside Phosphorylase (Guanosine), EC 2.4.2.1, 2.4.2.15
   Guanosine + phosphate <=> Guanine + alpha-D-Ribose 1-phosphate  (cytoplasm)
   Genes: AYS21_RS06150 or WP_000725480.1 or WP_000187747.1 or WP_000922992.1 or WP_000404054.1

4. Purine-Nucleoside Phosphorylase (Deoxyguanosine), EC 2.4.2.1, 2.4.2.4
   Deoxyguanosine + phosphate <=> 2-Deoxy-D-ribose 1-phosphate + Guanine  (cytoplasm)
   Genes: AYS21_RS06150 or WP_000725480.1 or WP_000187747.1 or WP_000922992.1

5. Purine-Nucleoside Phosphorylase (Deoxyadenosine), EC 2.4.2.1
   2-deoxyadenosine + phosphate <=> 2-Deoxy-D-ribose 1-phosphate + Adenine  (cytoplasm)
   Genes: AYS21_RS06150 or WP_000187747.1 or WP_000922992.1 or WP_000725480.1

6. Purine-Nucleoside Phosphorylase (Deoxyinosine), EC 2.4.2.1, 2.4.2.4
   Deoxyinosine + phosphate <=> 2-Deoxy-D-ribose 1-phosphate + Hypoxanthine  (cytoplasm)
   Genes: AYS21_RS06150 or WP_000725480.1 or WP_000187747.1 or WP_000922992.1

7. Purine-Nucleoside Phosphorylase (Inosine), EC 2.4.2.1, 2.4.2.15
   Inosine + phosphate <=> Hypoxanthine + alpha-D-Ribose 1-phosphate  (cytoplasm)
   Genes: AYS21_RS06150 or WP_000922992.1 or WP_000187747.1 or WP_000725480.1 or WP_000404054.1

8. 5-Ureido-4-imidazole carboxylate hydrolase
   5-Ureido-4-imidazole carboxylate + H2O + 2 H+ <=> 4-Amino-5-imidazolecarboxylic acid + CO2 + Ammonium  (cytoplasm)
   Genes: AYS21_RS00605 or WP_000827165.1

9. Ureidoglycine aminohydrolase, EC 3.5.3.26
   H2O + Ureidoglycine <=> Ammonium + (-)-Ureidoglycolate  (cytoplasm)
   Genes: WP_000827165.1 or AYS21_RS00605

10. Xanthine phosphoribosyltransferase, reversible, EC 2.4.2.22, 2.4.2.8
   Diphosphate + Xanthosine 5-phosphate <=> 5-Phospho-alpha-D-ribose 1-diphosphate + Xanthine  (cytoplasm)
   Genes: AYS21_RS04410

Subsystem: Purine catabolism